# Thiamine metabolism - Streptomyces malaysiensis subsp. malaysiensis CGMCC0516
KEGG pathway sauo00730
Organism: Streptomyces malaysiensis subsp. malaysiensis CGMCC0516 (Prokaryotes > Bacteria > Actinomycetota > Streptomyces)
Derived from the reference map by orthology, which does not show that the pathway is active here.
Only part of this genome's gene assignments is listed here.
Class: Metabolism > Metabolism of cofactors and vitamins

## Thiamine biosynthesis, prokaryotes, AIR (+ DXP/glycine) => TMP/TPP (module M00895, partly present)
1) Sulfur-carrier protein => Adenylyl-[sulfur-carrier protein]. Reaction R07459.
2) Adenylyl-[sulfur-carrier protein] => Thiocarboxy-[sulfur-carrier protein]. Reaction R07461.
3) New starting compound: Glycine => Iminoglycine. Glycine + Oxygen <=> Iminoglycine + Hydrogen peroxide (R07463, EC 1.4.3.19). Catalysed by glycine oxidase: BV401_13675.
4) 1-Deoxy-D-xylulose 5-phosphate + Iminoglycine + Thiocarboxy-[sulfur-carrier protein] => 2-[(2R,5Z)-2-Carboxy-4-methylthiazol-5(2H)-ylidene]ethyl phosphate. 1-Deoxy-D-xylulose 5-phosphate + Iminoglycine + Thiocarboxy-[sulfur-carrier protein] <=> 2-[(2R,5Z)-2-Carboxy-4-methylthiazol-5(2H)-ylidene]ethyl phosphate + Sulfur-carrier protein + 2 H2O (R10247, EC 2.8.1.10). Catalysed by thiazole synthase: BV401_13685.
5) 2-[(2R,5Z)-2-Carboxy-4-methylthiazol-5(2H)-ylidene]ethyl phosphate => 2-(2-Carboxy-4-methylthiazol-5-yl)ethyl phosphate. Reaction R09977.
6) New starting compound: Aminoimidazole ribotide => 4-Amino-2-methyl-5-(phosphooxymethyl)pyrimidine. Aminoimidazole ribotide + S-Adenosyl-L-methionine <=> 4-Amino-2-methyl-5-(phosphooxymethyl)pyrimidine + 5'-Deoxyadenosine + L-Methionine + Formate + CO (R03472, EC 4.1.99.17). Catalysed by phosphomethylpyrimidine synthase: BV401_22830.
7) 4-Amino-2-methyl-5-(phosphooxymethyl)pyrimidine => 4-Amino-5-hydroxymethyl-2-methylpyrimidine diphosphate. ATP + 4-Amino-2-methyl-5-(phosphooxymethyl)pyrimidine <=> ADP + 4-Amino-5-hydroxymethyl-2-methylpyrimidine diphosphate (R04509, EC 2.7.4.7). Catalysed by hydroxymethylpyrimidine/phosphomethylpyrimidine kinase: BV401_31520.
8) 4-Amino-5-hydroxymethyl-2-methylpyrimidine diphosphate + 2-(2-Carboxy-4-methylthiazol-5-yl)ethyl phosphate => Thiamin monophosphate. 4-Amino-5-hydroxymethyl-2-methylpyrimidine diphosphate + 2-(2-Carboxy-4-methylthiazol-5-yl)ethyl phosphate <=> Thiamin monophosphate + Diphosphate + CO2 (R10712, EC 2.5.1.3). Catalysed by thiamine-phosphate pyrophosphorylase: BV401_13660.
9) Thiamin monophosphate => Thiamin diphosphate. ATP + Thiamin monophosphate <=> ADP + Thiamin diphosphate (R00617, EC 2.7.4.16). Catalysed by thiamine-monophosphate kinase: BV401_31515.

## Thiamine salvage pathway, HMP/HET => TMP (module M00899, partly present)
1) 5-(2-Hydroxyethyl)-4-methylthiazole => 4-Methyl-5-(2-phosphooxyethyl)thiazole. Reaction R04448.
2) New starting compound: 4-Amino-5-hydroxymethyl-2-methylpyrimidine => 4-Amino-2-methyl-5-(phosphooxymethyl)pyrimidine. ATP + 4-Amino-5-hydroxymethyl-2-methylpyrimidine <=> ADP + 4-Amino-2-methyl-5-(phosphooxymethyl)pyrimidine (R03471, EC 2.7.1.49). Catalysed by hydroxymethylpyrimidine/phosphomethylpyrimidine kinase: BV401_31520.
3) 4-Amino-2-methyl-5-(phosphooxymethyl)pyrimidine => 4-Amino-5-hydroxymethyl-2-methylpyrimidine diphosphate. Reaction R04509 (BV401_31520), as in step 7 of module M00895.
4) 4-Amino-5-hydroxymethyl-2-methylpyrimidine diphosphate + 4-Methyl-5-(2-phosphooxyethyl)thiazole => Thiamin monophosphate. 4-Amino-5-hydroxymethyl-2-methylpyrimidine diphosphate + 4-Methyl-5-(2-phosphooxyethyl)thiazole <=> Diphosphate + Thiamin monophosphate (R03223, EC 2.5.1.3). Catalysed by thiamine-phosphate pyrophosphorylase: BV401_13660.

## Further reactions
  Thiamin monophosphate => Thiamine. Thiamin monophosphate + H2O <=> Thiamine + Orthophosphate (R02135, EC 3.1.3.100). Catalysed by ribosome biogenesis GTPase / thiamine phosphate phosphatase: BV401_29655, BV401_33790.
  Thiamin diphosphate => Thiamin monophosphate. Thiamin diphosphate + H2O <=> Thiamin monophosphate + Orthophosphate (R00615, EC 3.6.1.-). Catalysed by ribosome biogenesis GTPase / thiamine phosphate phosphatase: BV401_29655, BV401_33790.
  Thiamin diphosphate => Thiamin triphosphate. Thiamin diphosphate + ADP <=> Thiamin triphosphate + AMP (R11319, EC 2.7.4.3). Catalysed by adenylate kinase: BV401_26185.
  D-Glyceraldehyde 3-phosphate + Pyruvate => 1-Deoxy-D-xylulose 5-phosphate. Pyruvate + D-Glyceraldehyde 3-phosphate <=> 1-Deoxy-D-xylulose 5-phosphate + CO2 (R05636, EC 2.2.1.7). Catalysed by 1-deoxy-D-xylulose-5-phosphate synthase: BV401_11560, BV401_32820, BV401_33315, BV401_35725.
  [Enzyme]-cysteine + L-Cysteine => [Enzyme]-S-sulfanylcysteine. [Enzyme]-cysteine + L-Cysteine <=> [Enzyme]-S-sulfanylcysteine + L-Alanine (R07460, EC 2.8.1.7). Catalysed by cysteine desulfurase: BV401_13900, BV401_31140.
